beta-Alanine metabolism in Francisella philomiragia
Subsystem of 28110.68 (emmamglass/ProbioticsAndWomensHealth), a genome-scale metabolic model of Francisella philomiragia. It holds 4 reactions and 5 genes.
The model file names no subsystems; reactions are grouped by the subsystem or pathway that their identifiers have in BiGG, VMH, KEGG or MetaCyc, so a group may be only a fragment of its pathway.
The model names genes by KEGG entries, such as fph:Fphi_1334. These are probably homologs, not this organism's own genes.

- L-Aspartate + H+ → beta-Alanine + CO2 in the cytosol. L-Aspartate 1-Carboxy-Lyase (Beta-Alanine-Forming) (EC 4.1.1.11, 4.1.1.15), encoded by fph:Fphi_1334 or fpm:LA56_1276.
- 3-Aminopropanal + H2O + NAD ⇌ NADH + 2 H+ + beta-Alanine in the cytosol. 3-aminopropanal:NAD+ oxidoreductase (EC 1.2.1.-, 1.2.1.19, 1.2.1.3), encoded by fpt:BZ13_353.
- Pantoate + ATP + beta-Alanine → PPi + AMP + 2 H+ + PAN in the cytosol. Pantoate:Beta-Alanine Ligase (Amp-Forming) (EC 6.3.2.1), encoded by fpm:LA56_833.
- 3-Hydroxypropanoyl-CoA ⇌ Acrylyl-CoA + H2O in the cytosol. 3-Hydroxypropionyl-CoA hydro-lyase (EC 4.2.1.116, 4.2.1.17), encoded by dex:HWD60_13890.